Glutathione metabolism in Mesorhizobium ciceri bv. biserrulae (strain HAMBI 2942 / LMG 23838 / WSM1271)
Subsystem of Path2Models BMID000000140976, a genome-scale metabolic model of Mesorhizobium ciceri bv. biserrulae (strain HAMBI 2942 / LMG 23838 / WSM1271). It holds 16 reactions and 53 genes.
The model assigns no subsystems; reactions are grouped by the KEGG pathway of their KEGG reaction, so a group may be only a fragment of its pathway. Arrows are two-way because the pipeline did not curate directions.

1. D-glucose-6-phosphate:NADP+ 1-oxidoreductase, EC 1.1.1.49
   H(+) + 6-O-phosphono-D-glucono-1,5-lactone + NADPH <-> NADP(+) + beta-D-glucose 6-phosphate(2-)  (intracellular)
   Genes: Mesci_1060 or Mesci_2405 or MetaCyc_GHQ5_1067_MONOMER or MetaCyc_GHQ5_2436_MONOMER

2. 6-phospho-D-gluconate:NADP+ 2-oxidoreductase (decarboxylating), EC 1.1.1.-, 1.1.1.44
   CO(2) + D-ribulose 5-phosphate(2-) + NADPH <-> 6-phosphonatooxy-D-gluconate + NADP(+)  (intracellular)
   Genes: Mesci_1061 or Mesci_1692 or MetaCyc_GHQ5_1068_MONOMER or MetaCyc_GHQ5_1717_MONOMER or MetaCyc_GHQ5_3976_MONOMER or MetaCyc_GHQ5_5829_MONOMER

3. 6-phospho-D-gluconate:NADP+ 2-oxidoreductase, EC 1.1.1.43
   H(+) + 6-phospho-2-dehydro-D-gluconate(3-) + NADPH <-> 6-phosphonatooxy-D-gluconate + NADP(+)  (intracellular)
   Genes: MetaCyc_GHQ5_4131_MONOMER

4. Isocitrate:NADP+ oxidoreductase (decarboxylating), EC 1.1.1.42
   CO(2) + 2-oxoglutarate + NADPH <-> NADP(+) + isocitrate(3-)  (intracellular)
   Genes: Mesci_4376

5. glutathione:NADP+ oxidoreductase, EC 1.6.4.2, 1.8.1.7
   H(+) + glutathione disulfide(2-) + NADPH <-> NADP(+) + 2 glutathione  (intracellular)
   Genes: Mesci_3882 or MetaCyc_GHQ5_3931_MONOMER

6. gamma-L-glutamyl-L-cysteine:glycine ligase (ADP-forming), EC 6.3.2.3
   H(+) + glutathione + ADP + phosphate <-> glycine + ATP + L-gamma-glutamyl-L-cysteinate(1-)  (intracellular)
   Genes: Mesci_0736 or MetaCyc_GHQ5_741_MONOMER

7. L-glutamate:L-cysteine gamma-ligase (ADP-forming), EC 6.3.2.2
   H(+) + L-gamma-glutamyl-L-cysteinate(1-) + ADP + phosphate <-> ATP + L-cysteine zwitterion + L-glutamate  (intracellular)
   Genes: Mesci_2515 or MetaCyc_GHQ5_2547_MONOMER

8. L-cysteinylglycine dipeptidase, EC 3.4.11.1, 3.4.11.2, 3.4.11.23, 3.4.13.-, 3.4.13.18, 3.4.13.3
   H2O + L-cysteinylglycine <-> glycine + L-cysteine zwitterion  (intracellular)
   Genes: Mesci_4865 or Mesci_3949 or Mesci_4739 or Mesci_6020 or MetaCyc_GHQ5_4925_MONOMER

9. R04951, EC 3.4.11.1, 3.4.11.2, 3.4.11.23, 3.4.13.-
   H2O + R-S-Cysteinylglycine <-> S-alkyl-L-cysteine + glycine  (intracellular)
   Genes: Mesci_4865 or Mesci_3949 or Mesci_4739 or Mesci_6020

10. (5-Glutamyl)-peptide:amino-acid 5-glutamyltransferase, EC 2.3.2.2
   H2O + R-S-Glutathione <-> H(+) + R-S-Cysteinylglycine + L-glutamate  (intracellular)
   Genes: Mesci_0653 or Mesci_5939

11. glutathione gamma-glutamylaminopeptidase, EC 2.3.2.2, 3.4.11.4, 3.4.19.13
   H2O + glutathione <-> L-cysteinylglycine + L-glutamate  (intracellular)
   Genes: Mesci_0653 or Mesci_5939

12. glutathione:L-amino-acid 5-glutamyltransferase, EC 2.3.2.2
   H(+) + an L-amino acid + glutathione <-> 5-L-glutamyl amino acid + L-cysteinylglycine  (intracellular)
   Genes: Mesci_0653 or Mesci_5939 or MetaCyc_GHQ5_658_MONOMER or MetaCyc_GHQ5_6001_MONOMER

13. (5-L-Glutamyl)-L-amino-acid 5-glutamyltransferase (cyclizing), EC 2.3.2.4
   H(+) + an L-amino acid + 5-oxo-L-prolinate <-> 5-L-glutamyl amino acid  (intracellular)

14. 5-oxo-L-proline amidohydrolase (ATP-hydrolysing), EC 3.5.2.9
   2 H2O + ATP + 5-oxo-L-prolinate <-> H(+) + ADP + L-glutamate + phosphate  (intracellular)
   Genes: Mesci_3135 or MetaCyc_GHQ5_745_MONOMER or MetaCyc_GHQ5_257_MONOMER or MetaCyc_GHQ5_702_MONOMER or MetaCyc_GHQ5_703_MONOMER or MetaCyc_GHQ5_2606_MONOMER or MetaCyc_GHQ5_2607_MONOMER or MetaCyc_GHQ5_3169_MONOMER or MetaCyc_GHQ5_5480_MONOMER or MetaCyc_GHQ5_5481_MONOMER

15. RX:glutathione R-transferase, EC 2.5.1.18
   hexyl group + R-S-Glutathione <-> glutathione + RX  (intracellular)
   Genes: Mesci_0523 or Mesci_0758 or Mesci_0774 or Mesci_1378 or Mesci_1408 or Mesci_2059 or Mesci_2252 or Mesci_3256 or Mesci_3729 or Mesci_4377 or Mesci_4634 or Mesci_4718 or Mesci_4790

16. L-ornithine carboxy-lyase (putrescine-forming), EC 4.1.1.17
   H(+) + L-ornithinium(1+) <-> putrescine + CO(2)  (intracellular)
   Genes: Mesci_1913 or Mesci_3129 or MetaCyc_GHQ5_1940_MONOMER